Cardiolipin Biosynthesis CL(14:0/16:0/18:2(9Z,12Z)/20:4(8Z,11Z,14Z,17Z)) (SMP0096583, PW097606)

Organism: Drosophila melanogaster
Category: Metabolic

Description:
Cardiolipin (CL) is an important component of the inner mitochondrial membrane where it constitutes about 20% of the total lipid composition. It is essential for the optimal function of numerous enzymes that are involved in mitochondrial energy metabolism (Wikipedia). Cardiolipin biosynthesis occurs mainly in the mitochondria, but there also exists an alternative synthesis route for CDP-diacylglycerol that takes place in the endoplasmic reticulum. This second route may supplement this pathway. All membrane-localized enzymes are coloured dark green in the image. First, dihydroxyacetone phosphate (or glycerone phosphate) from glycolysis is used by the cytosolic enzyme glycerol-3-phosphate dehydrogenase [NAD(+)] to synthesize sn-glycerol 3-phosphate. Second, the mitochondrial outer membrane enzyme glycerol-3-phosphate acyltransferase esterifies an acyl-group to the sn-1 position of sn-glycerol 3-phosphate to form 1-acyl-sn-glycerol 3-phosphate (lysophosphatidic acid or LPA). Third, the enzyme 1-acyl-sn-glycerol-3-phosphate acyltransferase converts LPA into phosphatidic acid (PA or 1,2-diacyl-sn-glycerol 3-phosphate) by esterifying an acyl-group to the sn-2 position of the glycerol backbone. PA is then transferred to the inner mitochondrial membrane to continue cardiolipin synthesis. Fourth, magnesium-dependent phosphatidate cytidylyltransferase catalyzes the conversion of PA into CDP-diacylglycerol. Fifth, CDP-diacylglycerol--glycerol-3-phosphate 3-phosphatidyltransferase synthesizes phosphatidylglycerophosphate (PGP). Sixth, phosphatidylglycerophosphatase and protein-tyrosine phosphatase dephosphorylates PGP to form phosphatidylglycerol (PG). Last, cardiolipin synthase catalyzes the synthesis of cardiolipin by transferring a phosphatidyl group from a second CDP-diacylglycerol to PG. It requires a divalent metal cation cofactor.

Reactions:
1. NADH + Dihydroxyacetone phosphate + Hydrogen Ion => NAD + Glycerol 3-phosphate; catalysed by Glycerol-3-phosphate dehydrogenase [NAD(+)], cytoplasmic (Gpdh)
2. Tetradecanoyl-CoA + Glycerol 3-phosphate => Coenzyme A + LPA(14:0/0:0); catalysed by BcDNA.GH07066 (mino)
3. Palmityl-CoA + LPA(14:0/0:0) => Coenzyme A + PA(14:0/16:0); catalysed by 1-acyl-sn-glycerol-3-phosphate acyltransferase (Agpat1)
4. Transport: PA(14:0/16:0) [Mitochondrial Outer Membrane] => PA(14:0/16:0) [Mitochondrial Inner Membrane]
5. Cytidine triphosphate + PA(14:0/16:0) => CDP-DG(14:0/16:0) + Pyrophosphate; catalysed by Phosphatidate cytidylyltransferase (CdsA-RA); EC 2.7.7.41
6. CDP-DG(14:0/16:0) + Glycerol 3-phosphate => PGP(14:0/16:0) + Cytidine monophosphate; catalysed by CDP-diacylglycerol--glycerol-3-phosphate 3-phosphatidyltransferase (PL D); EC 2.7.8.5
7. PGP(14:0/16:0) + Water => PG(14:0/16:0) + Phosphate; catalysed by Phosphatidylglycerophosphatase and protein-tyrosine phosphatase 1 (PTPMT1)
8. CDP-DG(18:2(9Z,12Z)/20:4(8Z,11Z,14Z,17Z)) + PG(14:0/16:0) => Cytidine monophosphate + CL(14:0/16:0/18:2(9Z,12Z)/20:4(8Z,11Z,14Z,17Z)); catalysed by Probable cardiolipin synthase (CMP-forming) (CLS)

Linked pathways:
Glycolysis via Dihydroxyacetone phosphate

Proteins:
Phosphatidate cytidylyltransferase (CdsA-RA, B6IDT4); BcDNA.GH07066 (mino, Q9Y137); 1-acyl-sn-glycerol-3-phosphate acyltransferase (Agpat1, Q9VYJ4); Glycerol-3-phosphate dehydrogenase [NAD(+)], cytoplasmic (Gpdh, Q9VML0); CDP-diacylglycerol--glycerol-3-phosphate 3-phosphatidyltransferase (PL D, Q9VE36); Phosphatidylglycerophosphatase and protein-tyrosine phosphatase 1 (PTPMT1, Q9VCI6); Probable cardiolipin synthase (CMP-forming) (CLS, Q9VBN4)

Metabolites:
CDP-DG(14:0/16:0); CDP-DG(18:2(9Z,12Z)/20:4(8Z,11Z,14Z,17Z)); CL(14:0/16:0/18:2(9Z,12Z)/20:4(8Z,11Z,14Z,17Z)); Coenzyme A; Cytidine monophosphate; Cytidine triphosphate; Dihydroxyacetone phosphate; Glycerol 3-phosphate; Hydrogen Ion; LPA(14:0/0:0); NAD; NADH; PA(14:0/16:0); PG(14:0/16:0); PGP(14:0/16:0); Palmityl-CoA; Phosphate; Pyrophosphate; Tetradecanoyl-CoA; Water